One subsystem of Burkholderia pseudomallei K96243 (ModelSEED/ProjectNotebooks), a genome-scale metabolic model of Burkholderia pseudomallei K96243: 8 reactions and 9 genes.
The model file names no subsystems; reactions are grouped by the subsystem or pathway that their identifiers have in BiGG, VMH, KEGG or MetaCyc, so a group may be only a fragment of its pathway.

- 4-Methyl-5--2-hydroxyethyl-thiazole + ATP <=> 4-Methyl-5--2-phosphoethyl-thiazole + ADP in the cytosol. ATP:4-methyl-5-(2-hydroxyethyl)-thiazole 2-phosphotransferase (EC 2.7.1.50), encoded by peg_1175.
- H+ + 4-Methyl-5--2-phosphoethyl-thiazole + 4-Amino-2-methyl-5-diphosphomethylpyrimidine <=> PPi + Thiamine phosphate in the cytosol. 2-Methyl-4-amino-5-hydroxymethylpyrimidine-diphosphate:4-methyl-5- (EC 2.5.1.3), encoded by peg_5278.
- Thiamine phosphate + ATP <=> TPP + ADP in the cytosol. ATP:thiamin-phosphate phosphotransferase (EC 2.7.4.16), encoded by peg_5386.
- Thiamin + ATP <=> AMP + TPP in the cytosol. ATP:thiamin pyrophosphotransferase (EC 2.7.6.2), encoded by GAP.
- H+ + Glyceraldehyde3-phosphate + Pyruvate => CO2 + 1-deoxy-D-xylulose5-phosphate in the cytosol. 1-Deoxy-D-xylulose-5-phosphate pyruvate-lyase (carboxylating) (EC 2.2.1.7), encoded by peg_1811.
- Glycine => Iminoglycine + 3 H+ in the cytosol. glycine oxidase (EC 1.4.3.19), encoded by peg_5281.
- Toxopyrimidine + ATP <=> 4-Amino-5-phosphomethyl-2-methylpyrimidine + ADP in the cytosol. ATP:4-amino-5-hydroxymethyl-2-methylpyrimidine 5-phosphotransferase (EC 2.7.1.49), encoded by peg_4898 or peg_1144 or peg_4559.
- 4-Amino-5-phosphomethyl-2-methylpyrimidine + ATP <=> ADP + 4-Amino-2-methyl-5-diphosphomethylpyrimidine in the cytosol. ATP:4-amino-2-methyl-5-phosphomethylpyrimidine phosphotransferase (EC 2.7.4.7), encoded by peg_4898 or peg_1144 or peg_4559.

Subsystem: Thiamine metabolism